Xylene degradation in Sulfurospirillum deleyianum (strain ATCC 51133 / DSM 6946 / 5175)
Subsystem of Path2Models BMID000000140377, a genome-scale metabolic model of Sulfurospirillum deleyianum (strain ATCC 51133 / DSM 6946 / 5175). It holds 2 reactions and 2 genes.
The model assigns no subsystems; reactions are grouped by the KEGG pathway of their KEGG reaction, so a group may be only a fragment of its pathway. Arrows are two-way because the pipeline did not curate directions.

- 2-Hydroxy-5-methyl-cis,cis-muconate <=> 5-methyl-2-oxo-3-hexene-1,6-dioate in the intracellular. 2-Hydroxy-5-methyl-cis,cis-muconate 2-Oxo-5-methyl-cis-muconate isomerase (EC 5.3.2.-), encoded by Sdel_1135.
- H(+) + NADH(2-) + acetyl-CoA(4-) <=> CoA + acetaldehyde + NAD(+) in the intracellular. acetaldehyde:NAD+ oxidoreductase (CoA-acetylating) (EC 1.2.1.10), encoded by MetaCyc_GHVA_319_MONOMER.

Genes: Sdel_1135, MetaCyc_GHVA_319_MONOMER